Citric acid cycle in Streptococcus pyogenes SSI 1
Subsystem of AGORA2 Streptococcus pyogenes SSI 1, a genome-scale metabolic model of Streptococcus pyogenes SSI 1, version 2.01. It holds 4 reactions and 3 genes.

1. Citrate Lyase, EC 4.1.3.6
   Citrate -> Acetate + Oxaloacetate  (cytosol)
   Genes: SPS_RS05400 or SPS_RS05405 or SPS_RS05395

2. fumarate reductase, EC 1.3.99.1
   Fumarate + Menaquinol 8 -> Menaquinone 8 + Succinate  (cytosol)

3. fumarate reductase, EC 1.3.99.1
   2-Demethylmenaquinol 8 + Fumarate -> 2-Demethylmenaquinone 8 + Succinate  (cytosol)

4. fumarate reductase, EC 1.3.99.1
   Fumarate + Ubiquinol-8 -> Ubiquinone-8 + Succinate  (cytosol)